Cardiolipin Biosynthesis CL(10:0/i-12:0/17:0/i-22:0) (SMP0180252, PW181944)

Organism: Homo sapiens
Category: Metabolic

Summary
Cardiolipin (CL) is an important component of the inner mitochondrial membrane where it constitutes about 20% of the total lipid composition. It is essential for the optimal function of numerous enzymes that are involved in mitochondrial energy metabolism (Wikipedia). Cardiolipin biosynthesis occurs mainly in the mitochondria, but there also exists an alternative synthesis route for CDP-diacylglycerol that takes place in the endoplasmic reticulum. This second route may supplement this pathway. All membrane-localized enzymes are coloured dark green in the image. First, dihydroxyacetone phosphate (or glycerone phosphate) from glycolysis is used by the cytosolic enzyme glycerol-3-phosphate dehydrogenase [NAD(+)] to synthesize sn-glycerol 3-phosphate. Second, the mitochondrial outer membrane enzyme glycerol-3-phosphate acyltransferase esterifies an acyl-group to the sn-1 position of sn-glycerol 3-phosphate to form 1-acyl-sn-glycerol 3-phosphate (lysophosphatidic acid or LPA). Third, the enzyme 1-acyl-sn-glycerol-3-phosphate acyltransferase converts LPA into phosphatidic acid (PA or 1,2-diacyl-sn-glycerol 3-phosphate) by esterifying an acyl-group to the sn-2 position of the glycerol backbone. PA is then transferred to the inner mitochondrial membrane to continue cardiolipin synthesis. Fourth, magnesium-dependent phosphatidate cytidylyltransferase catalyzes the conversion of PA into CDP-diacylglycerol. Fifth, CDP-diacylglycerol--glycerol-3-phosphate 3-phosphatidyltransferase synthesizes phosphatidylglycerophosphate (PGP). Sixth, phosphatidylglycerophosphatase and protein-tyrosine phosphatase dephosphorylates PGP to form phosphatidylglycerol (PG). Last, cardiolipin synthase catalyzes the synthesis of cardiolipin by transferring a phosphatidyl group from a second CDP-diacylglycerol to PG. It requires a divalent metal cation cofactor.

References
PMID 16678169, PMID 21173190, PMID 22409430, PMID 18238778, PMID 16460752, PMID 24549054, PMID 7772607, PMID 14702039, PMID 17974005